One subsystem of AGORA2 Escherichia coli KTE240, a genome-scale metabolic model of Escherichia coli KTE240, version 2.01: 1142 reactions (part 6 of 6).

- H+ [periplasm] + SCH 57871 Glucuronide [periplasm] => H+ [cytosol] + SCH 57871 Glucuronide [cytosol]. Glucuronate transport in via proton symport SCH 57871 Glucuronide, periplasmatic, no gene assigned.
- SCH 57871 [cytosol] => SCH 57871 [periplasm]. beta-glucuronidase reaction product export SCH 57871, periplasmatic, no gene assigned.
- SCH 57871 [extracellular space] <=> SCH 57871 [periplasm]. SCH 57871 diffusion extracellular to periplasm, no gene assigned.
- selenite [extracellular space] <=> selenite [periplasm]. selenite diffusion extracellular to periplasm, no gene assigned.
- selenate [extracellular space] <=> selenate [periplasm]. selenate diffusion extracellular to periplasm, no gene assigned.
- D-serine [extracellular space] <=> D-serine [periplasm]. D-serine diffusion extracellular to periplasm, no gene assigned.
- H+ [periplasm] + D-serine [periplasm] <=> H+ [cytosol] + D-serine [cytosol]. d_Serine transport via proton symport, periplasmatic, no gene assigned.
- L-serine [extracellular space] <=> L-serine [periplasm]. L-serine diffusion extracellular to periplasm, no gene assigned.
- H+ [periplasm] + L-serine [periplasm] => H+ [cytosol] + L-serine [cytosol]. Major Facilitator (Mfs) Tcdb:2.A.18.8.1, periplasmatic, no gene assigned.
- L-serine [periplasm] <=> L-serine [cytosol]. Major Facilitator (Mfs) Tcdb:2.A.1.44.1, periplasmatic, no gene assigned.
- Nw 1689 Acyl Glucuronide [extracellular space] <=> Nw 1689 Acyl Glucuronide [periplasm]. Nw 1689 Acyl Glucuronide diffusion extracellular to periplasm, no gene assigned.
- H+ [periplasm] + Nw 1689 Acyl Glucuronide [periplasm] => H+ [cytosol] + Nw 1689 Acyl Glucuronide [cytosol]. Glucuronate transport in via proton symport Nw 1689 Acyl Glucuronide, periplasmatic, no gene assigned.
- Nw 1689 (N-Dealkylated Safinamide) [cytosol] => Nw 1689 (N-Dealkylated Safinamide) [periplasm]. beta-glucuronidase reaction product export Nw 1689 (N-Dealkylated Safinamide), periplasmatic, no gene assigned.
- Nw 1689 (N-Dealkylated Safinamide) [extracellular space] <=> Nw 1689 (N-Dealkylated Safinamide) [periplasm]. Nw 1689 (N-Dealkylated Safinamide) diffusion extracellular to periplasm, no gene assigned.
- Sulfathiazole Glucuronide [extracellular space] <=> Sulfathiazole Glucuronide [periplasm]. Sulfathiazole Glucuronide diffusion extracellular to periplasm, no gene assigned.
- H+ [periplasm] + Sulfathiazole Glucuronide [periplasm] => H+ [cytosol] + Sulfathiazole Glucuronide [cytosol]. Glucuronate transport in via proton symport Sulfathiazole Glucuronide, periplasmatic, no gene assigned.
- Sulfathiazole [cytosol] => Sulfathiazole [periplasm]. beta-glucuronidase reaction product export Sulfathiazole, periplasmatic, no gene assigned.
- Sulfathiazole [extracellular space] <=> Sulfathiazole [periplasm]. Sulfathiazole diffusion extracellular to periplasm, no gene assigned.
- Siroheme [extracellular space] <=> Siroheme [periplasm]. Siroheme diffusion extracellular to periplasm, no gene assigned.
- ATP [cytosol] + H2O [cytosol] + Siroheme [periplasm] => ADP [cytosol] + H+ [cytosol] + phosphate [cytosol] + Siroheme [cytosol]. Siroheme transport via ABC system, periplasmatic, no gene assigned.
- simvastatin-acyl-glucuronide [extracellular space] <=> simvastatin-acyl-glucuronide [periplasm]. simvastatin-acyl-glucuronide diffusion extracellular to periplasm, no gene assigned.
- H+ [periplasm] + simvastatin-acyl-glucuronide [periplasm] => H+ [cytosol] + simvastatin-acyl-glucuronide [cytosol]. Glucuronate transport in via proton symport simvastatin-acyl-glucuronide, periplasmatic, no gene assigned.
- 2-Sulfamoylacetylphenol Glucuronide [extracellular space] <=> 2-Sulfamoylacetylphenol Glucuronide [periplasm]. 2-Sulfamoylacetylphenol Glucuronide diffusion extracellular to periplasm, no gene assigned.
- H+ [periplasm] + 2-Sulfamoylacetylphenol Glucuronide [periplasm] => H+ [cytosol] + 2-Sulfamoylacetylphenol Glucuronide [cytosol]. Glucuronate transport in via proton symport 2-Sulfamoylacetylphenol Glucuronide, periplasmatic, no gene assigned.
- 2-Sulfamoylacetylphenol [cytosol] => 2-Sulfamoylacetylphenol [periplasm]. beta-glucuronidase reaction product export 2-Sulfamoylacetylphenol, periplasmatic, no gene assigned.
- 2-Sulfamoylacetylphenol [extracellular space] <=> 2-Sulfamoylacetylphenol [periplasm]. 2-Sulfamoylacetylphenol diffusion extracellular to periplasm, no gene assigned.
- simvastatin dihydroxy acid form [cytosol] => simvastatin dihydroxy acid form [periplasm]. beta-glucuronidase reaction product export simvastatin dihydroxy acid form, periplasmatic, no gene assigned.
- simvastatin dihydroxy acid form [extracellular space] <=> simvastatin dihydroxy acid form [periplasm]. simvastatin dihydroxy acid form diffusion extracellular to periplasm, no gene assigned.
- SN38 glucuronide [extracellular space] <=> SN38 glucuronide [periplasm]. SN38 glucuronide diffusion extracellular to periplasm, no gene assigned.
- H+ [periplasm] + SN38 glucuronide [periplasm] => H+ [cytosol] + SN38 glucuronide [cytosol]. Glucuronate transport in via proton symport SN38 glucuronide, periplasmatic, no gene assigned.
- SN-38 [cytosol] => SN-38 [periplasm]. beta-glucuronidase reaction product export SN-38 (active metabolite of irinotecan), periplasmatic, no gene assigned.
- SN-38 [extracellular space] <=> SN-38 [periplasm]. SN-38 diffusion extracellular to periplasm, no gene assigned.
- sulfate [extracellular space] <=> sulfate [periplasm]. sulfate diffusion extracellular to periplasm, no gene assigned.
- H+ [periplasm] + sulfate [periplasm] <=> H+ [cytosol] + sulfate [cytosol]. sulfate transport in via proton symport, periplasmatic, no gene assigned.
- ATP [cytosol] + H2O [cytosol] + sulfate [periplasm] => ADP [cytosol] + H+ [cytosol] + phosphate [cytosol] + sulfate [cytosol]. sulfate transport via ABC system, periplasmatic (EC 3.6.3.25), no gene assigned.
- Spermidine [extracellular space] <=> Spermidine [periplasm]. Spermidine diffusion extracellular to periplasm, no gene assigned.
- ATP [cytosol] + H2O [cytosol] + Spermidine [periplasm] => ADP [cytosol] + H+ [cytosol] + phosphate [cytosol] + Spermidine [cytosol]. spermidine transport via ABC system, periplasmatic (EC 3.6.3.31), no gene assigned.
- Sulfinpyrazone Glucuronide [extracellular space] <=> Sulfinpyrazone Glucuronide [periplasm]. Sulfinpyrazone Glucuronide diffusion extracellular to periplasm, no gene assigned.
- H+ [periplasm] + Sulfinpyrazone Glucuronide [periplasm] => H+ [cytosol] + Sulfinpyrazone Glucuronide [cytosol]. Glucuronate transport in via proton symport Sulfinpyrazone Glucuronide, periplasmatic, no gene assigned.
- Sulfinpyrazone Sulfone Glucuronide [extracellular space] <=> Sulfinpyrazone Sulfone Glucuronide [periplasm]. Sulfinpyrazone Sulfone Glucuronide diffusion extracellular to periplasm, no gene assigned.
- H+ [periplasm] + Sulfinpyrazone Sulfone Glucuronide [periplasm] => H+ [cytosol] + Sulfinpyrazone Sulfone Glucuronide [cytosol]. Glucuronate transport in via proton symport Sulfinpyrazone Sulfone Glucuronide, periplasmatic, no gene assigned.
- Sulfinpyrazone Sulfone [cytosol] => Sulfinpyrazone Sulfone [periplasm]. beta-glucuronidase reaction product export Sulfinpyrazone Sulfone, periplasmatic, no gene assigned.
- Sulfinpyrazone Sulfone [extracellular space] <=> Sulfinpyrazone Sulfone [periplasm]. Sulfinpyrazone Sulfone diffusion extracellular to periplasm, no gene assigned.
- Sulfinpyrazone [cytosol] => Sulfinpyrazone [periplasm]. beta-glucuronidase reaction product export Sulfinpyrazone, periplasmatic, no gene assigned.
- Sulfinpyrazone [extracellular space] <=> Sulfinpyrazone [periplasm]. Sulfinpyrazone diffusion extracellular to periplasm, no gene assigned.
- Sitagliptin M3 (Ether Glucuronide Conjugate Of A Hydroxylated Derivative) [extracellular space] <=> Sitagliptin M3 (Ether Glucuronide Conjugate Of A Hydroxylated Derivative) [periplasm]. Sitagliptin M3 (Ether Glucuronide Conjugate Of A Hydroxylated Derivative) diffusion extracellular to periplasm, no gene assigned.
- H+ [periplasm] + Sitagliptin M3 (Ether Glucuronide Conjugate Of A Hydroxylated Derivative) [periplasm] => H+ [cytosol] + Sitagliptin M3 (Ether Glucuronide Conjugate Of A Hydroxylated Derivative) [cytosol]. Glucuronate transport in via proton symport Sitagliptin M3 (Ether Glucuronide Conjugate Of A Hydroxylated Derivative), periplasm... <Preview truncated at 128 characters>, no gene assigned.
- Sitagliptin M4 (N-Carbomyl Glucuronide Conjugate) [extracellular space] <=> Sitagliptin M4 (N-Carbomyl Glucuronide Conjugate) [periplasm]. Sitagliptin M4 (N-Carbomyl Glucuronide Conjugate) diffusion extracellular to periplasm, no gene assigned.
- H+ [periplasm] + Sitagliptin M4 (N-Carbomyl Glucuronide Conjugate) [periplasm] => H+ [cytosol] + Sitagliptin M4 (N-Carbomyl Glucuronide Conjugate) [cytosol]. Glucuronate transport in via proton symport Sitagliptin M4 (N-Carbomyl Glucuronide Conjugate), periplasmatic, no gene assigned.
- Sitagliptin [cytosol] => Sitagliptin [periplasm]. beta-glucuronidase reaction product export Sitagliptin, periplasmatic, no gene assigned.
- Sitagliptin [extracellular space] <=> Sitagliptin [periplasm]. Sitagliptin diffusion extracellular to periplasm, no gene assigned.
- Stachyose [extracellular space] <=> Stachyose [periplasm]. Stachyose diffusion extracellular to periplasm, no gene assigned.
- ATP [cytosol] + H2O [cytosol] + Stachyose [periplasm] => ADP [cytosol] + H+ [cytosol] + phosphate [cytosol] + Stachyose [cytosol]. stachyose transport via ABC system (import), periplasmatic, no gene assigned.
- Sucrose [extracellular space] <=> Sucrose [periplasm]. Sucrose diffusion extracellular to periplasm, no gene assigned.
- Phosphoenolpyruvate [cytosol] + Sucrose [periplasm] => Pyruvate [cytosol] + Sucrose 6-phosphate [cytosol]. sucrose transport via PEP:Pyr PTS, periplasmatic, no gene assigned.
- sulfoacetate [extracellular space] <=> sulfoacetate [periplasm]. sulfoacetate diffusion extracellular to periplasm, no gene assigned.
- ATP [cytosol] + H2O [cytosol] + sulfoacetate [periplasm] => ADP [cytosol] + H+ [cytosol] + phosphate [cytosol] + sulfoacetate [cytosol]. sulfoacetate transport via ABC system, periplasmatic, no gene assigned.
- S-4-Hydroxywarfarin Glucuronate [extracellular space] <=> S-4-Hydroxywarfarin Glucuronate [periplasm]. S-4-Hydroxywarfarin Glucuronate diffusion extracellular to periplasm, no gene assigned.
- S-4-Hydroxywarfarin Glucuronate [periplasm] + H+ [periplasm] => S-4-Hydroxywarfarin Glucuronate [cytosol] + H+ [cytosol]. Glucuronate transport in via proton symport S-4-Hydroxywarfarin Glucuronate, periplasmatic, no gene assigned.
- S-4-Hydroxywarfarin [cytosol] => S-4-Hydroxywarfarin [periplasm]. beta-glucuronidase reaction product export S-4-Hydroxywarfarin, periplasmatic, no gene assigned.
- S-4-Hydroxywarfarin [extracellular space] <=> S-4-Hydroxywarfarin [periplasm]. S-4-Hydroxywarfarin diffusion extracellular to periplasm, no gene assigned.
- S-6-Hydroxywarfarin Glucuronate [extracellular space] <=> S-6-Hydroxywarfarin Glucuronate [periplasm]. S-6-Hydroxywarfarin Glucuronate diffusion extracellular to periplasm, no gene assigned.
- S-6-Hydroxywarfarin Glucuronate [periplasm] + H+ [periplasm] => S-6-Hydroxywarfarin Glucuronate [cytosol] + H+ [cytosol]. Glucuronate transport in via proton symport S-6-Hydroxywarfarin Glucuronate, periplasmatic, no gene assigned.
- S-6-Hydroxywarfarin [cytosol] => S-6-Hydroxywarfarin [periplasm]. beta-glucuronidase reaction product export S-6-Hydroxywarfarin, periplasmatic, no gene assigned.
- S-6-Hydroxywarfarin [extracellular space] <=> S-6-Hydroxywarfarin [periplasm]. S-6-Hydroxywarfarin diffusion extracellular to periplasm, no gene assigned.
- D-Tagaturonate [extracellular space] <=> D-Tagaturonate [periplasm]. D-Tagaturonate diffusion extracellular to periplasm, no gene assigned.
- ATP [cytosol] + H2O [cytosol] + D-Tagaturonate [periplasm] => ADP [cytosol] + H+ [cytosol] + phosphate [cytosol] + D-Tagaturonate [cytosol]. D-Tagaturonate transport via ABC system, periplasmatic, no gene assigned.
- N-(2-Methyl-3-Chlorophenyl)-Anthranilic Acid [extracellular space] <=> N-(2-Methyl-3-Chlorophenyl)-Anthranilic Acid [periplasm]. N-(2-Methyl-3-Chlorophenyl)-Anthranilic Acid diffusion extracellular to periplasm, no gene assigned.
- H+ [periplasm] + N-(2-Methyl-3-Chlorophenyl)-Anthranilic Acid [periplasm] => H+ [cytosol] + N-(2-Methyl-3-Chlorophenyl)-Anthranilic Acid [cytosol]. Glucuronate transport in via proton symport N-(2-Methyl-3-Chlorophenyl)-Anthranilic Acid, periplasmatic, no gene assigned.
- Taurine [extracellular space] <=> Taurine [periplasm]. Taurine diffusion extracellular to periplasm, no gene assigned.
- ATP [cytosol] + H2O [cytosol] + Taurine [periplasm] => ADP [cytosol] + H+ [cytosol] + phosphate [cytosol] + Taurine [cytosol]. taurine transport via ABC system, periplasmatic (EC 3.6.3.36), no gene assigned.
- taurocholate [extracellular space] <=> taurocholate [periplasm]. Taurocholate diffusion extracellular to periplasm, no gene assigned.
- taurochenodeoxycholate [extracellular space] <=> taurochenodeoxycholate [periplasm]. taurochenodeoxycholate diffusion extracellular to periplasm, no gene assigned.
- Taurodeoxycholic acid [extracellular space] <=> Taurodeoxycholic acid [periplasm]. Taurodeoxycholic acid diffusion extracellular to periplasm, no gene assigned.
- Troglitazone Glucuronide [extracellular space] <=> Troglitazone Glucuronide [periplasm]. Troglitazone Glucuronide diffusion extracellular to periplasm, no gene assigned.
- H+ [periplasm] + Troglitazone Glucuronide [periplasm] => H+ [cytosol] + Troglitazone Glucuronide [cytosol]. Glucuronate transport in via proton symport Troglitazone Glucuronide, periplasmatic, no gene assigned.
- Troglitazone [cytosol] => Troglitazone [periplasm]. beta-glucuronidase reaction product export Troglitazone, periplasmatic, no gene assigned.
- Troglitazone [extracellular space] <=> Troglitazone [periplasm]. Troglitazone diffusion extracellular to periplasm, no gene assigned.
- 5,6,7,8-Tetrahydrofolate [cytosol] => 5,6,7,8-Tetrahydrofolate [periplasm]. Tetrahydrofolate secretion, periplasmatic, no gene assigned.
- 5,6,7,8-Tetrahydrofolate [extracellular space] <=> 5,6,7,8-Tetrahydrofolate [periplasm]. 5,6,7,8-Tetrahydrofolate diffusion extracellular to periplasm, no gene assigned.
- Thiamin [extracellular space] <=> Thiamin [periplasm]. Thiamin diffusion extracellular to periplasm, no gene assigned.
- ATP [cytosol] + H2O [cytosol] + Thiamin [periplasm] => ADP [cytosol] + H+ [cytosol] + phosphate [cytosol] + Thiamin [cytosol]. thiamine transport via ABC system, periplasmatic, no gene assigned.
- H+ [cytosol] + Thiamin [periplasm] <=> H+ [periplasm] + Thiamin [cytosol]. Thiamine Transport in via Proton Antiport, periplasmatic, no gene assigned.
- L-threonine [extracellular space] <=> L-threonine [periplasm]. L-threonine diffusion extracellular to periplasm, no gene assigned.
- H+ [periplasm] + L-threonine [periplasm] <=> H+ [cytosol] + L-threonine [cytosol]. L-threonine reversible transport via proton symport, periplasmatic, no gene assigned.
- thiomethyl-sulphoxide-conjugate-acetaminophen [cytosol] => thiomethyl-sulphoxide-conjugate-acetaminophen [periplasm]. beta-glucuronidase reaction product export thiomethyl-sulphoxide-conjugate-acetaminophen, periplasmatic, no gene assigned.
- thiomethyl-sulphoxide-conjugate-acetaminophen [extracellular space] <=> thiomethyl-sulphoxide-conjugate-acetaminophen [periplasm]. thiomethyl-sulphoxide-conjugate-acetaminophen diffusion extracellular to periplasm, no gene assigned.
- Thymidine [extracellular space] <=> Thymidine [periplasm]. Thymidine diffusion extracellular to periplasm, no gene assigned.
- H+ [periplasm] + Thymidine [periplasm] <=> H+ [cytosol] + Thymidine [cytosol]. Thymidine Transport in via Proton Symport Reversible, periplasmatic, no gene assigned.
- Tolfenamic Acid 1A [cytosol] => Tolfenamic Acid 1A [periplasm]. beta-glucuronidase reaction product export Tolfenamic Acid 1A, periplasmatic, no gene assigned.
- Tolfenamic Acid 1A [extracellular space] <=> Tolfenamic Acid 1A [periplasm]. Tolfenamic Acid 1A diffusion extracellular to periplasm, no gene assigned.
- Tolfenamic Acid 1B [cytosol] => Tolfenamic Acid 1B [periplasm]. beta-glucuronidase reaction product export Tolfenamic Acid 1B, periplasmatic, no gene assigned.
- Tolfenamic Acid 1B [extracellular space] <=> Tolfenamic Acid 1B [periplasm]. Tolfenamic Acid 1B diffusion extracellular to periplasm, no gene assigned.
- Tolfenamic Acid 1X [cytosol] => Tolfenamic Acid 1X [periplasm]. beta-glucuronidase reaction product export Tolfenamic Acid 1X, periplasmatic, no gene assigned.
- Tolfenamic Acid 1X [extracellular space] <=> Tolfenamic Acid 1X [periplasm]. Tolfenamic Acid 1X diffusion extracellular to periplasm, no gene assigned.
- Tolfenamic Acid 2A [cytosol] => Tolfenamic Acid 2A [periplasm]. beta-glucuronidase reaction product export Tolfenamic Acid 2A, periplasmatic, no gene assigned.
- Tolfenamic Acid 2A [extracellular space] <=> Tolfenamic Acid 2A [periplasm]. Tolfenamic Acid 2A diffusion extracellular to periplasm, no gene assigned.
- Tolfenamic Acid 2 [cytosol] => Tolfenamic Acid 2 [periplasm]. beta-glucuronidase reaction product export Tolfenamic Acid 2, periplasmatic, no gene assigned.
- Tolfenamic Acid 2 [extracellular space] <=> Tolfenamic Acid 2 [periplasm]. Tolfenamic Acid 2 diffusion extracellular to periplasm, no gene assigned.
- Tolfenamic Acid 3 [cytosol] => Tolfenamic Acid 3 [periplasm]. beta-glucuronidase reaction product export Tolfenamic Acid 3, periplasmatic, no gene assigned.
- Tolfenamic Acid 3 [extracellular space] <=> Tolfenamic Acid 3 [periplasm]. Tolfenamic Acid 3 diffusion extracellular to periplasm, no gene assigned.
- Tolfenamic Acid 4 [cytosol] => Tolfenamic Acid 4 [periplasm]. beta-glucuronidase reaction product export Tolfenamic Acid 4, periplasmatic, no gene assigned.
- Tolfenamic Acid 4 [extracellular space] <=> Tolfenamic Acid 4 [periplasm]. Tolfenamic Acid 4 diffusion extracellular to periplasm, no gene assigned.
- N-(2-Hydroxymethyl-3-Chlorophenyl)-Anthranilic Acid [extracellular space] <=> N-(2-Hydroxymethyl-3-Chlorophenyl)-Anthranilic Acid [periplasm]. N-(2-Hydroxymethyl-3-Chlorophenyl)-Anthranilic Acid  diffusion extracellular to periplasm, no gene assigned.
- H+ [periplasm] + N-(2-Hydroxymethyl-3-Chlorophenyl)-Anthranilic Acid [periplasm] => H+ [cytosol] + N-(2-Hydroxymethyl-3-Chlorophenyl)-Anthranilic Acid [cytosol]. Glucuronate transport in via proton symport N-(2-Hydroxymethyl-3-Chlorophenyl)-Anthranilic Acid, periplasmatic, no gene assigned.
- N-(2-Hydroxymethyl-3-Chloro-4-Hydroxyphenyl)-Anthranilic Acid [extracellular space] <=> N-(2-Hydroxymethyl-3-Chloro-4-Hydroxyphenyl)-Anthranilic Acid [periplasm]. N-(2-Hydroxymethyl-3-Chloro-4-Hydroxyphenyl)-Anthranilic Acid  diffusion extracellular to periplasm, no gene assigned.
- H+ [periplasm] + N-(2-Hydroxymethyl-3-Chloro-4-Hydroxyphenyl)-Anthranilic Acid [periplasm] => H+ [cytosol] + N-(2-Hydroxymethyl-3-Chloro-4-Hydroxyphenyl)-Anthranilic Acid [cytosol]. Glucuronate transport in via proton symport N-(2-Hydroxymethyl-3-Chloro-4-Hydroxyphenyl)-Anthranilic Acid, periplasmatic, no gene assigned.
- N-(2-Formyl-3-Chlorophenyl) Anthranilic Acid [extracellular space] <=> N-(2-Formyl-3-Chlorophenyl) Anthranilic Acid [periplasm]. N-(2-Formyl-3-Chlorophenyl) Anthranilic Acid  diffusion extracellular to periplasm, no gene assigned.
- H+ [periplasm] + N-(2-Formyl-3-Chlorophenyl) Anthranilic Acid [periplasm] => H+ [cytosol] + N-(2-Formyl-3-Chlorophenyl) Anthranilic Acid [cytosol]. Glucuronate transport in via proton symport N-(2-Formyl-3-Chlorophenyl) Anthranilic Acid, periplasmatic, no gene assigned.
- Tolfenamic Acid M4A [extracellular space] <=> Tolfenamic Acid M4A [periplasm]. Tolfenamic Acid M4A diffusion extracellular to periplasm, no gene assigned.
- H+ [periplasm] + Tolfenamic Acid M4A [periplasm] => H+ [cytosol] + Tolfenamic Acid M4A [cytosol]. Glucuronate transport in via proton symport Tolfenamic Acid M4A, periplasmatic, no gene assigned.
- N-(2-Methyl-3- Chloro-4-Hydroxyphenyl)-Anthranilic Acid [extracellular space] <=> N-(2-Methyl-3- Chloro-4-Hydroxyphenyl)-Anthranilic Acid [periplasm]. N-(2-Methyl-3- Chloro-4-Hydroxyphenyl)-Anthranilic Acid  diffusion extracellular to periplasm, no gene assigned.
- H+ [periplasm] + N-(2-Methyl-3- Chloro-4-Hydroxyphenyl)-Anthranilic Acid [periplasm] => H+ [cytosol] + N-(2-Methyl-3- Chloro-4-Hydroxyphenyl)-Anthranilic Acid [cytosol]. Glucuronate transport in via proton symport N-(2-Methyl-3- Chloro-4-Hydroxyphenyl)-Anthranilic Acid, periplasmatic, no gene assigned.
- Tolfenamic Acid M5A [extracellular space] <=> Tolfenamic Acid M5A [periplasm]. Tolfenamic Acid M5A diffusion extracellular to periplasm, no gene assigned.
- H+ [periplasm] + Tolfenamic Acid M5A [periplasm] => H+ [cytosol] + Tolfenamic Acid M5A [cytosol]. Glucuronate transport in via proton symport Tolfenamic Acid M5A, periplasmatic, no gene assigned.
- Tolfenamic Acid M5B [extracellular space] <=> Tolfenamic Acid M5B [periplasm]. Tolfenamic Acid M5B diffusion extracellular to periplasm, no gene assigned.
- H+ [periplasm] + Tolfenamic Acid M5B [periplasm] => H+ [cytosol] + Tolfenamic Acid M5B [cytosol]. Glucuronate transport in via proton symport Tolfenamic Acid M5B, periplasmatic, no gene assigned.
- N-(2-Methyl-3-Chloro-5-Hydroxyphenyl)-Anthranilic Acid [extracellular space] <=> N-(2-Methyl-3-Chloro-5-Hydroxyphenyl)-Anthranilic Acid [periplasm]. N-(2-Methyl-3-Chloro-5-Hydroxyphenyl)-Anthranilic Acid  diffusion extracellular to periplasm, no gene assigned.
- H+ [periplasm] + N-(2-Methyl-3-Chloro-5-Hydroxyphenyl)-Anthranilic Acid [periplasm] => H+ [cytosol] + N-(2-Methyl-3-Chloro-5-Hydroxyphenyl)-Anthranilic Acid [cytosol]. Glucuronate transport in via proton symport N-(2-Methyl-3-Chloro-5-Hydroxyphenyl)-Anthranilic Acid, periplasmatic, no gene assigned.
- N-(2-Methyl-3-Chloro-5-Hydroxyphenyl)-Anthranilic Acid [cytosol] => N-(2-Methyl-3-Chloro-5-Hydroxyphenyl)-Anthranilic Acid [periplasm]. beta-glucuronidase reaction product export N-(2-Methyl-3-Chloro-5-Hydroxyphenyl)-Anthranilic Acid, periplasmatic, no gene assigned.
- N-(2-Carboxy-3-Chlorophenyl)-Anthranilic Acid [extracellular space] <=> N-(2-Carboxy-3-Chlorophenyl)-Anthranilic Acid [periplasm]. N-(2-Carboxy-3-Chlorophenyl)-Anthranilic Acid  diffusion extracellular to periplasm, no gene assigned.
- H+ [periplasm] + N-(2-Carboxy-3-Chlorophenyl)-Anthranilic Acid [periplasm] => H+ [cytosol] + N-(2-Carboxy-3-Chlorophenyl)-Anthranilic Acid [cytosol]. Glucuronate transport in via proton symport N-(2-Carboxy-3-Chlorophenyl)-Anthranilic Acid, periplasmatic, no gene assigned.
- N-(2-Methyl-3-Chloro-4-Metoxyphenyl)-Anthranilic Acid [extracellular space] <=> N-(2-Methyl-3-Chloro-4-Metoxyphenyl)-Anthranilic Acid [periplasm]. N-(2-Methyl-3-Chloro-4-Metoxyphenyl)-Anthranilic Acid  diffusion extracellular to periplasm, no gene assigned.
- H+ [periplasm] + N-(2-Methyl-3-Chloro-4-Metoxyphenyl)-Anthranilic Acid [periplasm] => H+ [cytosol] + N-(2-Methyl-3-Chloro-4-Metoxyphenyl)-Anthranilic Acid [cytosol]. Glucuronate transport in via proton symport N-(2-Methyl-3-Chloro-4-Metoxyphenyl)-Anthranilic Acid, periplasmatic, no gene assigned.
- Tolfenamic Acid [cytosol] => Tolfenamic Acid [periplasm]. beta-glucuronidase reaction product export Tolfenamic Acid, periplasmatic, no gene assigned.
- Tolfenamic Acid [extracellular space] <=> Tolfenamic Acid [periplasm]. Tolfenamic Acid diffusion extracellular to periplasm, no gene assigned.
- Telmisartan Glucuronide [extracellular space] <=> Telmisartan Glucuronide [periplasm]. Telmisartan Glucuronide diffusion extracellular to periplasm, no gene assigned.
- H+ [periplasm] + Telmisartan Glucuronide [periplasm] => H+ [cytosol] + Telmisartan Glucuronide [cytosol]. Glucuronate transport in via proton symport Telmisartan Glucuronide, periplasmatic, no gene assigned.
- Telmisartan [cytosol] => Telmisartan [periplasm]. beta-glucuronidase reaction product export Telmisartan, periplasmatic, no gene assigned.
- Telmisartan [extracellular space] <=> Telmisartan [periplasm]. Telmisartan diffusion extracellular to periplasm, no gene assigned.
- thiomethyl-conjugate-acetaminophen [cytosol] => thiomethyl-conjugate-acetaminophen [periplasm]. beta-glucuronidase reaction product export thiomethyl-conjugate-acetaminophen, periplasmatic, no gene assigned.
- thiomethyl-conjugate-acetaminophen [extracellular space] <=> thiomethyl-conjugate-acetaminophen [periplasm]. thiomethyl-conjugate-acetaminophen diffusion extracellular to periplasm, no gene assigned.
- Trimethylamine N-oxide [extracellular space] <=> Trimethylamine N-oxide [periplasm]. Trimethylamine N-oxide diffusion extracellular to periplasm, no gene assigned.
- trimethylamine [extracellular space] <=> trimethylamine [periplasm]. trimethylamine diffusion extracellular to periplasm, no gene assigned.
- Tolcapone N-Acetyl Amino Glucuronide [extracellular space] <=> Tolcapone N-Acetyl Amino Glucuronide [periplasm]. Tolcapone N-Acetyl Amino Glucuronide diffusion extracellular to periplasm, no gene assigned.
- H+ [periplasm] + Tolcapone N-Acetyl Amino Glucuronide [periplasm] => H+ [cytosol] + Tolcapone N-Acetyl Amino Glucuronide [cytosol]. Glucuronate transport in via proton symport Tolcapone N-Acetyl Amino Glucuronide, periplasmatic, no gene assigned.
- Tolcapone N-Acetyl Amino Metabolite [cytosol] => Tolcapone N-Acetyl Amino Metabolite [periplasm]. beta-glucuronidase reaction product export Tolcapone N-Acetyl Amino Metabolite, periplasmatic, no gene assigned.
- Tolcapone N-Acetyl Amino Metabolite [extracellular space] <=> Tolcapone N-Acetyl Amino Metabolite [periplasm]. Tolcapone N-Acetyl Amino Metabolite diffusion extracellular to periplasm, no gene assigned.
- Tolcapone Amine Glucuronide [extracellular space] <=> Tolcapone Amine Glucuronide [periplasm]. Tolcapone Amine Glucuronide diffusion extracellular to periplasm, no gene assigned.
- H+ [periplasm] + Tolcapone Amine Glucuronide [periplasm] => H+ [cytosol] + Tolcapone Amine Glucuronide [cytosol]. Glucuronate transport in via proton symport Tolcapone Amine Glucuronide, periplasmatic, no gene assigned.
- Tolcapone Amine Derivative [cytosol] => Tolcapone Amine Derivative [periplasm]. beta-glucuronidase reaction product export Tolcapone Amine Derivative, periplasmatic, no gene assigned.
- Tolcapone Amine Derivative [extracellular space] <=> Tolcapone Amine Derivative [periplasm]. Tolcapone Amine Derivative diffusion extracellular to periplasm, no gene assigned.
- Tolcapone 3-Beta-D-Glucuronide [extracellular space] <=> Tolcapone 3-Beta-D-Glucuronide [periplasm]. Tolcapone 3-Beta-D-Glucuronide diffusion extracellular to periplasm, no gene assigned.
- H+ [periplasm] + Tolcapone 3-Beta-D-Glucuronide [periplasm] => H+ [cytosol] + Tolcapone 3-Beta-D-Glucuronide [cytosol]. Glucuronate transport in via proton symport Tolcapone 3-Beta-D-Glucuronide, periplasmatic, no gene assigned.
- Tolcapone [cytosol] => Tolcapone [periplasm]. beta-glucuronidase reaction product export Tolcapone?Ñ?è, periplasmatic, no gene assigned.
- Tolcapone [extracellular space] <=> Tolcapone [periplasm]. Tolcapone?Ñ?è diffusion extracellular to periplasm, no gene assigned.
- Tempol Hydroxylamine [cytosol] => Tempol Hydroxylamine [periplasm]. beta-glucuronidase reaction product export Tempol Hydroxylamine, periplasmatic, no gene assigned.
- Tempol Hydroxylamine [extracellular space] <=> Tempol Hydroxylamine [periplasm]. Tempol Hydroxylamine diffusion extracellular to periplasm, no gene assigned.
- Tempol 1-O-Glucuronide And 4-O-Glucoside [extracellular space] <=> Tempol 1-O-Glucuronide And 4-O-Glucoside [periplasm]. Tempol 1-O-Glucuronide And 4-O-Glucoside diffusion extracellular to periplasm, no gene assigned.
- H+ [periplasm] + Tempol 1-O-Glucuronide And 4-O-Glucoside [periplasm] => H+ [cytosol] + Tempol 1-O-Glucuronide And 4-O-Glucoside [cytosol]. Glucuronate transport in via proton symport Tempol 1-O-Glucuronide And 4-O-Glucoside, periplasmatic, no gene assigned.
- Tempol 4-O-Glucuronide [extracellular space] <=> Tempol 4-O-Glucuronide [periplasm]. Tempol 4-O-Glucuronide diffusion extracellular to periplasm, no gene assigned.
- H+ [periplasm] + Tempol 4-O-Glucuronide [periplasm] => H+ [cytosol] + Tempol 4-O-Glucuronide [cytosol]. Glucuronate transport in via proton symport Tempol 4-O-Glucuronide, periplasmatic, no gene assigned.
- Tempol 4-O-Glucoside [cytosol] => Tempol 4-O-Glucoside [periplasm]. beta-glucuronidase reaction product export Tempol 4-O-Glucoside, periplasmatic, no gene assigned.
- Tempol 4-O-Glucoside [extracellular space] <=> Tempol 4-O-Glucoside [periplasm]. Tempol 4-O-Glucoside diffusion extracellular to periplasm, no gene assigned.
- Trehalose [extracellular space] <=> Trehalose [periplasm]. Trehalose diffusion extracellular to periplasm, no gene assigned.
- Phosphoenolpyruvate [cytosol] + Trehalose [periplasm] => Pyruvate [cytosol] + alpha,alpha-Trehalose 6-phosphate [cytosol]. trehalose transport via PEP:Pyr PTS, periplasmatic (EC 2.7.1.69), no gene assigned.
- L-tryptophan [extracellular space] <=> L-tryptophan [periplasm]. L-tryptophan diffusion extracellular to periplasm, no gene assigned.
- H+ [periplasm] + L-tryptophan [periplasm] <=> H+ [cytosol] + L-tryptophan [cytosol]. L-tryptophan reversible transport via proton symport, periplasmatic, no gene assigned.
- thiomethyl-sulphoxide-acetaminophen-glucuronide [extracellular space] <=> thiomethyl-sulphoxide-acetaminophen-glucuronide [periplasm]. thiomethyl-sulphoxide-acetaminophen-glucuronide diffusion extracellular to periplasm, no gene assigned.
- H+ [periplasm] + thiomethyl-sulphoxide-acetaminophen-glucuronide [periplasm] => H+ [cytosol] + thiomethyl-sulphoxide-acetaminophen-glucuronide [cytosol]. Glucuronate transport in via proton symport thiomethyl-sulphoxide-acetaminophen-glucuronide, periplasmatic, no gene assigned.
- thiosulfate(2-) [extracellular space] <=> thiosulfate(2-) [periplasm]. thiosulfate(2-) diffusion extracellular to periplasm, no gene assigned.
- ATP [cytosol] + H2O [cytosol] + thiosulfate(2-) [periplasm] => ADP [cytosol] + H+ [cytosol] + phosphate [cytosol] + thiosulfate(2-) [cytosol]. thiosulfate transport via ABC system, periplasmatic (EC 3.6.3.25), no gene assigned.
- tetradecanoate (n-C14:0) [extracellular space] <=> tetradecanoate (n-C14:0) [periplasm]. tetradecanoate (n-C14:0) diffusion extracellular to periplasm, no gene assigned.
- H+ [periplasm] + tetradecanoate (n-C14:0) [periplasm] => H+ [cytosol] + tetradecanoate (n-C14:0) [cytosol]. Tetradecanoate transport via proton symport, periplasmatic, no gene assigned.
- L-tyrosine [extracellular space] <=> L-tyrosine [periplasm]. L-tyrosine diffusion extracellular to periplasm, no gene assigned.
- H+ [periplasm] + L-tyrosine [periplasm] <=> H+ [cytosol] + L-tyrosine [cytosol]. L-tyrosine reversible transport via proton symport, periplasmatic, no gene assigned.
- uracil [extracellular space] <=> uracil [periplasm]. uracil diffusion extracellular to periplasm, no gene assigned.
- H+ [periplasm] + uracil [periplasm] => H+ [cytosol] + uracil [cytosol]. uracil transport in via proton symport, periplasmatic, no gene assigned.
- Uridine [extracellular space] <=> Uridine [periplasm]. Uridine diffusion extracellular to periplasm, no gene assigned.
- H+ [periplasm] + Uridine [periplasm] <=> H+ [cytosol] + Uridine [cytosol]. Uridine Transport in via Proton Symport Reversible, periplasmatic, no gene assigned.
- L-valine [extracellular space] <=> L-valine [periplasm]. L-valine diffusion extracellular to periplasm, no gene assigned.
- ATP [cytosol] + H2O [cytosol] + L-valine [periplasm] => ADP [cytosol] + H+ [cytosol] + phosphate [cytosol] + L-valine [cytosol]. L-valine transport via ABC system, periplasmatic, no gene assigned.
- H+ [periplasm] + L-valine [periplasm] <=> H+ [cytosol] + L-valine [cytosol]. L-valine reversible transport via proton symport, periplasmatic, no gene assigned.
- Xanthine [extracellular space] <=> Xanthine [periplasm]. Xanthine diffusion extracellular to periplasm, no gene assigned.
- H+ [periplasm] + Xanthine [periplasm] => H+ [cytosol] + Xanthine [cytosol]. xanthine transport in via proton symport, periplasmatic, no gene assigned.
- xanthosine [extracellular space] <=> xanthosine [periplasm]. xanthosine diffusion extracellular to periplasm, no gene assigned.
- H+ [periplasm] + xanthosine [periplasm] <=> H+ [cytosol] + xanthosine [cytosol]. Xanthosine transport via proton symport (periplasm), periplasmatic, no gene assigned.
- aldehydo-D-xylose [extracellular space] <=> aldehydo-D-xylose [periplasm]. aldehydo-D-xylose diffusion extracellular to periplasm, no gene assigned.
- ATP [cytosol] + H2O [cytosol] + aldehydo-D-xylose [periplasm] => ADP [cytosol] + H+ [cytosol] + phosphate [cytosol] + aldehydo-D-xylose [cytosol]. D-xylose transport via ABC system, periplasmatic, no gene assigned.
- aldehydo-D-xylose [periplasm] <=> aldehydo-D-xylose [cytosol]. D-Xylose Reversible Transport, periplasmatic, no gene assigned.
- Zinc [extracellular space] <=> Zinc [periplasm]. Zinc diffusion extracellular to periplasm, no gene assigned.
- ATP [cytosol] + H2O [cytosol] + Zinc [periplasm] => ADP [cytosol] + H+ [cytosol] + phosphate [cytosol] + Zinc [cytosol]. zinc transport via ABC system, periplasmatic (EC 3.6.3.5), no gene assigned.

Subsystem: Transport, periplasmatic